Cardiolipin Biosynthesis CL(10:0/12:0/14:0/28:1(9Z)) (SMP0002960, PW003758)

Organism: Saccharomyces cerevisiae
Category: Metabolic

Steps:
1. Hydrogen Ion + Glycerone phosphate + NADPH => NADP + Glycerol 3-phosphate
2. (2E)-Hexadecenoyl-CoA + Glycerol 3-phosphate => Coenzyme A + 1-palmitoylglycerol 3-phosphate; catalyst: Glycerol-3-phosphate O-acyltransferase (GPT2, SCT1)
3. Palmityl-CoA + 1-palmitoylglycerol 3-phosphate => Coenzyme A + PA(10:0/12:0); catalyst: oleoyl-CoA: lysophosphatidate acyltransferase (LOA1, ALE1, TGL4, SLC1, TGL5)
4. Transport: PA(10:0/12:0) [Endoplasmic Reticulum] => PA(10:0/12:0) [Mitochondrial Outer Membrane]; transporter: ERMES COMPLEX (MMM1, MDM12, MDM10, MDM34)
5. Transport: PA(10:0/12:0) [Mitochondrial Outer Membrane] => PA(10:0/12:0) [Inner Membrane]; transporter: Ups1/Mdm35p heterodimer (UPS1, MDM35)
6. PA(10:0/12:0) + Cytidine triphosphate + Hydrogen Ion => CDP-DG(10:0/12:0) + Pyrophosphate; catalyst: Phosphatidate cytidylyltransferase (CDS1, TAM41); EC 2.7.7.41
7. CDP-DG(10:0/12:0) + Glycerol 3-phosphate => Cytidine monophosphate + PGP(16:0/16:0) + Hydrogen Ion; catalyst: CDP-diacylglycerol--glycerol-3-phosphate 3-phosphatidyltransferase (PGS1); EC 2.7.8.5
8. Water + PGP(16:0/16:0) => PG(16:0/16:0) + Phosphate; catalyst: Phosphatidylglycerophosphatase GEP4, mitochondrial (GEP4); EC 3.1.3.27
9. CDP-DG(14:0/28:1(9Z)) + PG(16:0/16:0) => Cytidine monophosphate + Hydrogen Ion + CL(10:0/12:0/14:0/28:1(9Z)); catalyst: Cardiolipin synthase (CMP-forming) (CRD1); EC 2.7.8.41
10. CL(10:0/12:0/14:0/28:1(9Z)) => CL(10:0/12:0/14:0/28:1(9Z)) (the change is not specified)
11. CL(10:0/12:0/14:0/28:1(9Z)) => 1-MLCL(0:0/10:0/12:0/14:0); catalyst: lipase Cldp1 (CENPK1137D_3078)
12. 1-MLCL(0:0/10:0/12:0/14:0) => 2-MLCL(10:0/12:0/14:0/0:0)
13. 2-MLCL(10:0/12:0/14:0/0:0) => 2-MLCL(10:0/12:0/14:0/0:0) (the change is not specified)
14. 2-MLCL(10:0/12:0/14:0/0:0) => CL(10:0/12:0/14:0/28:1(9Z)); catalyst: transacylase Taz1p (CENPK1137D_1833)

Proteins:
Glycerol-3-phosphate O-acyltransferase 2 (GPT2, P36148); Glycerol-3-phosphate O-acyltransferase 1 (SCT1, P32784); acyl-CoA:lyso-phospholipid acyltransferase (ALE1, Q08548); Probable 1-acyl-sn-glycerol-3-phosphate acyltransferase (SLC1, P33333); Lipase 4 (TGL4, P36165); Lysophosphatidic acid:oleoyl-CoA acyltransferase 1 (LOA1, Q06508); Lipase 5 (TGL5, Q12043); CDP-diacylglycerol--glycerol-3-phosphate 3-phosphatidyltransferase (PGS1, P25578); Phosphatidate cytidylyltransferase, mitochondrial (TAM41, P53230); Phosphatidylglycerophosphatase GEP4, mitochondrial (GEP4, P38812); Protein UPS1, mitochondrial (UPS1, Q05776); Mitochondrial distribution and morphology protein 34 (MDM34, P53083); Phosphatidate cytidylyltransferase (CDS1, P38221); Mitochondrial distribution and morphology protein 35 (MDM35, O60200); Maintenance of mitochondrial morphology protein 1 (MMM1, P41800); Mitochondrial distribution and morphology protein 10 (MDM10, P18409); Mitochondrial distribution and morphology protein 12 (MDM12, Q92328); Cardiolipin synthase (CMP-forming) (CRD1, Q07560); lipase Cldp1 (CENPK1137D_3078, N1P9W4); transacylase Taz1p (CENPK1137D_1833, N1NWI7)

Metabolites:
(2E)-Hexadecenoyl-CoA; 1-MLCL(0:0/10:0/12:0/14:0); 1-palmitoylglycerol 3-phosphate; 2-MLCL(10:0/12:0/14:0/0:0); CDP-DG(10:0/12:0); CDP-DG(14:0/28:1(9Z)); CL(10:0/12:0/14:0/28:1(9Z)); Coenzyme A; Cytidine monophosphate; Cytidine triphosphate; Glycerol 3-phosphate; Glycerone phosphate; Hydrogen Ion; NADP; NADPH; PA(10:0/12:0); PG(16:0/16:0); PGP(16:0/16:0); Palmityl-CoA; Phosphate; Pyrophosphate; Water

Summary:
The biosynthesis of cardiolipin (CL) begins in the endoplasmic reticulum. Glycerone phosphate interacts with an NADPH resulting in the release of NADP and glycerol 3-phosphate. Glycerol 3-phosphate reacts with glycerol-3-phosphate O-acyltransferase resulting in the release of 1-acyl-sn-glycerol 3-phosphate (lysophosphatidic acid or LysoPA). The resulting compound reacts with an acyl-CoA via lysophosphatidate acyltransferase, resulting in the release of a phosphatidic acid (PA or 1,2-diacyl-sn-glycerol 3-phosphate). Phosphatidic acid is transported to the mitochondrial outer membrane. Once in, it gets transported into the mitochondrial inner membrane. The phosphatidic acid reacts with cytidine triphosphate through a phosphatidate cytidyltransferase resulting in the release of a CDP-diacylglycerol (CDP-DG). The resulting compound reacts with a glycerol 3-phosphate through a CDP-diacylglycerol-glycerol-3-phosphate 3-phosphatidyltransferase resulting in the release of cytidine monophosphate and phosphatidylglycerophosphate (PGP). PGP reacts with phosphatidylglycerophosphatase GEP4 resulting in the release of phosphatidylglycerol (PG). PG reacts with a CDP-DG through a cardiolipin synthase resulting in the release of CL and cytidine monophosphate. Cardiolipin remodelling begins with the removal of an acyl chain to form 1-monolysocardiolipin (1-MLCL) via the lipase Cld1p. This is followed by the enzyme Taz1p transferring an acyl chain from a phospholipid (e.g. phosphatidylcholine) to reform cardiolipin.